One subsystem of AGORA2 Staphylococcus epidermidis NIH05003, a genome-scale metabolic model of Staphylococcus epidermidis NIH05003, version 2.01: 3 reactions and 6 genes.

1. Glycodeoxycholate hydrolysis by bile salt hydrolase (EC 3.5.1.24)
   Glycodeoxycholic Acid + H2O → deoxycholic acid + Glycine + H+  (extracellular space)
   Genes: aae [WP_001829380.1] or WP_002469034.1 or HMPREF1388_RS09090

2. rxn03289
   3alpha,7alpha,12alpha,24-Tetrahydroxy-5beta-cholestanoyl-CoA + NAD+ ⇌ 3alpha,7alpha,12alpha-trihydroxy-24-oxo-5beta-cholestan-26-oyl-CoA(4-) + H+ + NADH  (cytosol)
   Genes: HMPREF1388_RS02240 or HMPREF1388_RS04085 or WP_002500421.1

3. Taurodeoxycholate hydrolysis by bile salt hydrolase (EC 3.5.1.24)
   H2O + Taurodeoxycholic acid → deoxycholic acid + Taurine  (extracellular space)
   Genes: aae [WP_001829380.1] or WP_002469034.1 or HMPREF1388_RS09090

Subsystem: Bile acid metabolism